One subsystem of UTI89 (PaulineGHG/aucomana), a genome-scale metabolic model of an organism or community that the file does not name: 4 reactions and 7 genes.

- D-mannonate => 2-dehydro-3-deoxy-D-gluconate + H2O in the cytosol. mannonate dehydratase, encoded by UTI89_C5018.
- 2-dehydro-3-deoxy-D-gluconate + ATP => H+ + 2-dehydro-3-deoxy-D-gluconate 6-phosphate + ADP in the cytosol. hypothetical sugar kinase YdjH, encoded by (UTI89_C4058) or (UTI89_C1968).
- 2-dehydro-3-deoxy-D-gluconate 6-phosphate => pyruvate + D-glyceraldehyde 3-phosphate in the cytosol. 2-keto-3-deoxygluconate 6-phosphate aldolase, encoded by (UTI89_C4244 and UTI89_C4415) or (UTI89_C2053).
- D-mannonate + NAD+ <=> D-fructuronate + NADH + H+ in the cytosol. D-mannonate oxidoreductase, encoded by UTI89_C5019.

Genes: UTI89_C4058, UTI89_C1968, UTI89_C4244, UTI89_C4415, UTI89_C2053, UTI89_C5018, UTI89_C5019

Subsystem: D-fructuronate degradation